One subsystem of SRR22360832_bin.28 (ParkinsonLab/Chicken_microbiome), a genome-scale metabolic model of an organism or community that the file does not name: 3 reactions and 2 genes.

1. L-serine ammonia-lyase, EC 4.3.1.19, 4.2.1.16
   L-Serine → NH3 + Pyruvate  (cytosol)
   Genes: k141_104357_563_1540

2. 5,10-Methylenetetrahydrofolate:glycine hydroxymethyltransferase, EC 2.1.2.1
   H2O + Glycine + 5-10-Methylenetetrahydrofolate ⇌ L-Serine + Tetrahydrofolate  (cytosol)
   Genes: k141_94166_24841_23603

3. 5,10-methylenetetrahydromethanopterin:glycine hydroxymethyltransferase, EC 2.1.2.1
   L-Serine + H4MPT → H2O + Glycine + 5,10-Methylenetetrahydromethanopterin  (cytosol)
   Genes: k141_94166_24841_23603 Closed in the default model.

Genes: k141_104357_563_1540, k141_94166_24841_23603

Subsystem: glycine betaine degradation I